One subsystem of metaCyc (sthiele/pyasp), a genome-scale metabolic model of an organism or community that the file does not name: 4 reactions.
The model file names no subsystems; reactions are grouped by the subsystem or pathway that their identifiers have in BiGG, VMH, KEGG or MetaCyc, so a group may be only a fragment of its pathway.

1. pyrimidine oxygenase
   uracil: C4H4N2O2 + oxygen: O2 + NADH: C21H27N7O14P2 + H+: H <-> ureidoacrylate peracid: C4H6N2O4 + NAD+: C21H26N7O14P2  (CCO-CYTOSOL)

2. (Z)-3-ureidoacrylate-peracid amidohydrolase
   ureidoacrylate peracid: C4H6N2O4 + H2O: H2O <-> H+: H + carbamate: CH2NO2 + aminoacrylate peracid: C3H5NO3  (CCO-CYTOSOL)

3. RXN0-6461
   aminoacrylate peracid: C3H5NO3 + a reduced electron acceptor: H2an oxidized electron acceptor <-> aminoacrylate: C3H4NO2 + an oxidized electron acceptor:  (CCO-CYTOSOL)

4. R09983
   aminoacrylate: C3H4NO2 + H2O: H2O <-> malonate semialdehyde: C3H3O3 + ammonia: H3N  (CCO-CYTOSOL)

Subsystem: uracil degradation III